# Cardiolipin Biosynthesis CL(11:0/i-16:0/i-16:0/17:0) (SMP0262694)

Organism: Mus musculus
Category: Metabolite Pathway / Metabolic

## Description
Cardiolipin (CL) is an important component of the inner mitochondrial membrane where it constitutes about 20% of the total lipid composition. It is essential for the optimal function of numerous enzymes that are involved in mitochondrial energy metabolism (Wikipedia). Cardiolipin biosynthesis occurs mainly in the mitochondria, but there also exists an alternative synthesis route for CDP-diacylglycerol that takes place in the endoplasmic reticulum. This second route may supplement this pathway. All membrane-localized enzymes are coloured dark green in the image. First, dihydroxyacetone phosphate (or glycerone phosphate) from glycolysis is used by the cytosolic enzyme glycerol-3-phosphate dehydrogenase [NAD(+)] to synthesize sn-glycerol 3-phosphate. Second, the mitochondrial outer membrane enzyme glycerol-3-phosphate acyltransferase esterifies an acyl-group to the sn-1 position of sn-glycerol 3-phosphate to form 1-acyl-sn-glycerol 3-phosphate (lysophosphatidic acid or LPA). Third, the enzyme 1-acyl-sn-glycerol-3-phosphate acyltransferase converts LPA into phosphatidic acid (PA or 1,2-diacyl-sn-glycerol 3-phosphate) by esterifying an acyl-group to the sn-2 position of the glycerol backbone. PA is then transferred to the inner mitochondrial membrane to continue cardiolipin synthesis. Fourth, magnesium-dependent phosphatidate cytidylyltransferase catalyzes the conversion of PA into CDP-diacylglycerol. Fifth, CDP-diacylglycerol--glycerol-3-phosphate 3-phosphatidyltransferase synthesizes phosphatidylglycerophosphate (PGP). Sixth, phosphatidylglycerophosphatase and protein-tyrosine phosphatase dephosphorylates PGP to form phosphatidylglycerol (PG). Last, cardiolipin synthase catalyzes the synthesis of cardiolipin by transferring a phosphatidyl group from a second CDP-diacylglycerol to PG. It requires a divalent metal cation cofactor.

## Reactions among these elements
1. Dihydroxyacetone phosphate + NADH => Glycerol 3-phosphate + NAD; catalyst: Glycerol-3-phosphate dehydrogenase [NAD(+)], cytoplasmic (Gpd1)

## Proteins
Glycerol-3-phosphate dehydrogenase [NAD(+)], cytoplasmic (Gpd1, P13707); Glycerol-3-phosphate dehydrogenase [NAD(+)], cytoplasmic (Gpd1, Q5DTS5); 1-Acyl-sn-glycerol-3-phosphate acyltransferase epsilon (Agpat5, Q9D1E8); 1-acyl-sn-glycerol-3-phosphate acyltransferase epsilon (Agpat5, Q8CGN6); Phosphatidate cytidylyltransferase 2 (Cds2, Q99L43); Phosphatidate cytidylyltransferase 2 (Cds2, Q6NSU1); CDP-diacylglycerol--glycerol-3-phosphate 3-phosphatidyltransferase, mitochondrial (Pgs1, Q8BHF7); CDP-diacylglycerol--glycerol-3-phosphate 3-phosphatidyltransferase, mitochondrial (Pgs1, Q8R4R7); Phosphatidylglycerophosphatase and protein-tyrosine phosphatase 1 (Ptpmt1, Q66GT5); Phosphatidylglycerophosphatase and protein-tyrosine phosphatase 1 (Ptpmt1, Q9D622); Glycerol-3-phosphate acyltransferase; Cardiolipin synthase

## Genes in the diagram
Gpam, Crls1

## Metabolites
Coenzyme A; Cytidine monophosphate; Cytidine triphosphate; Dihydroxyacetone phosphate; Glycerol 3-phosphate; Hydrogen Ion; Isohexadecanoyl-CoA; NAD; NADH; PG(16:0/16:0); Phosphate; Pyrophosphate; Undecanoyl-CoA; Water

## References
PMID 3027100, PMID 3755721, PMID 3015943, PMID 1721057, PMID 16682971, PMID 16141072